One subsystem of AGORA2 Streptococcus pneumoniae SP195, a genome-scale metabolic model of Streptococcus pneumoniae SP195, version 2.01: 12 reactions and 10 genes.

1. aspartate kinase, irreversible
   L-aspartate + ATP => 4-Phospho-L-aspartate + ADP  (cytosol)
   Genes: 453363.4.42.peg

2. aspartate-semialdehyde dehydrogenase, EC 1.2.1.11
   L-Aspartate 4-semialdehyde + NADP+ + phosphate <=> 4-Phospho-L-aspartate + H+ + NADPH  (cytosol)
   Genes: 453363.4.786_2.peg
   MetaNetX MNXR832

3. Choline sulfate sulfohydrolase, EC 3.1.6.6
   Choline sulfate + H2O => Choline + H+ + sulfate  (cytosol)
   Genes: SP195_RS06360
   MetaNetX MNXR1156

4. homoserine dehydrogenase (NADH), EC 1.1.1.3
   L-homoserine + NAD+ <=> L-Aspartate 4-semialdehyde + H+ + NADH  (cytosol)
   Genes: 453363.4.1461.peg
   MetaNetX MNXR3044

5. homoserine dehydrogenase (NADPH), EC 1.1.1.3
   L-homoserine + NADP+ <=> L-Aspartate 4-semialdehyde + H+ + NADPH  (cytosol)
   Genes: 453363.4.1461.peg
   MetaNetX MNXR3045

6. homoserine kinase, EC 2.7.1.39
   ATP + L-homoserine => ADP + H+ + O-phosphonato-L-homoserine(2-)  (cytosol)
   Genes: 453363.4.1460_6.peg
   Rhea 13988; KEGG R01771; MetaNetX MNXR100737

7. Threonine Synthase, EC 4.2.3.1
   H2O + O-phosphonato-L-homoserine(2-) => phosphate + L-threonine  (cytosol)
   Genes: 453363.4.1928.peg
   KEGG R01466; MetaNetX MNXR104846

8. L-Threonine Deaminase, EC 4.3.1.19
   L-threonine => 2-Oxobutanoate + Ammonium  (cytosol)
   Genes: 453363.4.75_3.peg
   KEGG R00996; MetaNetX MNXR104714

9. 3-Phospho-D-glycerateNAD+ 2-oxidoreductase, EC 1.1.1.95
   3-Phospho-D-glycerate + NAD+ <=> 3-phosphonatooxypyruvate(3-) + H+ + NADH  (cytosol)
   MetaNetX MNXR4184

10. Phosphoserine Transaminase, EC 2.6.1.52
   3-phosphonatooxypyruvate(3-) + L-glutamate => 2-Oxoglutarate + O-Phospho-L-serine  (cytosol)
   Rhea 14332; KEGG R04173; MetaNetX MNXR103225

11. Phosphoserine Phosphatase (L-Serine), EC 3.1.3.3
   H2O + O-Phospho-L-serine => phosphate + L-serine  (cytosol)
   Genes: 453363.4.921_4.peg or 453363.4.922_4.peg
   Rhea 21211; KEGG R00582; MetaNetX MNXR103260

12. Glycine Hydroxymethyltransferase, Reversible, EC 2.1.2.1
   L-serine + 5,6,7,8-Tetrahydrofolate <=> Glycine + H2O + 5,10-Methylenetetrahydrofolate  (cytosol)
   Genes: 453363.4.795.peg
   Rhea 15484; KEGG R00945; MetaNetX MNXR100142

Genes: 453363.4.786_2.peg, 453363.4.42.peg, SP195_RS06360, 453363.4.795.peg, 453363.4.1461.peg, 453363.4.1460_6.peg, 453363.4.921_4.peg, 453363.4.922_4.peg, 453363.4.75_3.peg, 453363.4.1928.peg

Subsystem: Glycine, serine, alanine, and threonine metabolism